NAD metabolism in Listeria monocytogenes serotype 7
Subsystem of Listeria_monocytogenes_serotype_7_SLCC_2482 (opencobra/cobratoolbox), a genome-scale metabolic model of Listeria monocytogenes serotype 7. It holds 16 reactions and 13 genes.

1. L-aspartate oxidase (ASPO1), EC 1.4.3.16, 1.4.3.2
   L-aspartate(1-) + H2O + O2 => Hydrogen peroxide + Ammonium + Oxaloacetate  (cytosol)
   Genes: 863767.5.peg.2083

2. L-aspartate oxidase (ASPO5), EC 1.5.99
   L-aspartate(1-) + Fumarate => H+ + Iminoaspartate + Succinate  (cytosol)

3. quinolinate synthase (QULNS), EC 2.5.1.72
   Dihydroxyacetone phosphate + Iminoaspartate => 2 H2O + phosphate + quinolinate(2-)  (cytosol)
   Genes: 863767.5.peg.2085

4. Nicotinate-Nucleotide Diphosphorylase (Carboxylating) (NNDPR), EC 2.4.2.19
   2 H+ + 5-Phospho-alpha-D-ribose 1-diphosphate + quinolinate(2-) => CO2 + Nicotinate D-ribonucleotide + Diphosphate  (cytosol)
   Genes: 863767.5.peg.2084

5. Nicotinate-Nucleotide Adenylyltransferase (NNATr), EC 2.7.7.1, 2.7.7.18
   ATP + H+ + Nicotinate D-ribonucleotide => Deamino-NAD+ + Diphosphate  (cytosol)
   Genes: 863767.5.peg.1548

6. NAD synthase (nh3) (NADS1), EC 6.3.1.5, 6.3.5.1
   ATP + Deamino-NAD+ + Ammonium => AMP + H+ + NAD+ + Diphosphate  (cytosol)
   Genes: 863767.5.peg.1145

7. NAD Synthase (Glutamine-Hydrolysing) (NADS2), EC 6.3.5.1
   ATP + Deamino-NAD+ + L-glutamine + H2O => AMP + L-glutamate(1-) + H+ + NAD+ + Diphosphate  (cytosol)

8. Nicotinate-nucleotide dimethylbenzimidazole phosphoribosyltransferase (NNDMBRT), EC 2.4.2.21
   5,6-Dimethylbenzimidazole + Nicotinate D-ribonucleotide => N1-(5-Phospho-alpha-D-ribosyl)-5,6-dimethylbenzimidazole + H+ + Nicotinate  (cytosol)

9. NAPRTase (NAPRT), EC 2.4.2.11
   H+ + Nicotinate + 5-Phospho-alpha-D-ribose 1-diphosphate => Nicotinate D-ribonucleotide + Diphosphate  (cytosol)
   Genes: 863767.5.peg.1144

10. Nicotinate D-Ribonucleotide Phosphohydrolase (NT5C), EC 3.1.3.-, 3.1.3.5
   H2O + Nicotinate D-ribonucleotide => Nicotinate D-ribonucleoside + phosphate  (cytosol)
   Genes: 863767.5.peg.145

11. nucleotide phosphatase (NP1_r), EC 2.4.2.1
   H+ + Nicotinate + alpha-D-Ribose 1-phosphate <=> Nicotinate D-ribonucleoside + phosphate  (cytosol)
   Genes: 863767.5.peg.2020 or 863767.5.peg.1922

12. L-aspartate oxidase (ASPO6), EC 1.4.3.16
   L-aspartate(1-) + O2 => Hydrogen peroxide + H+ + Iminoaspartate  (cytosol)
   Genes: 863767.5.peg.2083

13. NAD Kinase (NADK), EC 2.7.1.23
   ATP + NAD+ => ADP + H+ + NADP+  (cytosol)
   Genes: 863767.5.peg.1649 or 863767.5.peg.1020 or 863767.5.peg.1019

14. NAD kinase (dTTP) (NADK2), EC 2.7.1.23
   dTTP + NAD+ => dTDP + H+ + NADP+  (cytosol)
   Genes: 863767.5.peg.1649 or 863767.5.peg.1020 or 863767.5.peg.1019

15. Purine-Nucleoside Phosphorylase (PNP), EC 2.4.2, 2.4.2.1
   phosphate + N-Ribosylnicotinamide <=> H+ + Nicotinamide + alpha-D-Ribose 1-phosphate  (cytosol)
   Genes: 863767.5.peg.2020 or (863767.5.peg.2020 or 863767.5.peg.1922)

16. nicotinamidase (NNAM), EC 3.5.1.19
   H2O + Nicotinamide => Nicotinate + Ammonium  (cytosol)
   Genes: 863767.5.peg.2583

Genes: 863767.5.peg.2083, 863767.5.peg.1649, 863767.5.peg.1020, 863767.5.peg.1019, 863767.5.peg.1145, 863767.5.peg.1144, 863767.5.peg.2583, 863767.5.peg.1548, 863767.5.peg.2084, 863767.5.peg.2020, 863767.5.peg.1922, 863767.5.peg.145, 863767.5.peg.2085